sucrose degradation IV (sucrose phosphorylase) in an organism or community that the file does not name
Subsystem of GCA_000828055.2 (dienerlab/2026_strain_course), a genome-scale metabolic model of an organism or community that the file does not name. It holds 12 reactions and 7 genes.

1. ATP:D-fructose 6-phosphotransferase, EC 2.7.1.1, 2.7.1.2
   ATP + D-Fructose -> H+ + ADP + D-fructose-6-phosphate  (cytosol)
   Genes: CP010523_2_1368 or CP010523_2_3861
   KEGG R00760; MetaNetX MNXR106668

2. D-glucose-6-phosphate aldose-ketose-isomerase, EC 5.3.1.9
   D-glucose-6-phosphate <-> D-fructose-6-phosphate  (cytosol)
   Genes: CP010523_2_4823
   KEGG R00771; MetaNetX MNXR106678

3. beta-D-Glucose 6-phosphate ketol-isomerase, EC 5.3.1.9
   beta-D-Glucose 6-phosphate <-> D-fructose-6-phosphate  (cytosol)
   Genes: CP010523_2_4823

4. alpha-D-Glucose 1-phosphate 1,6-phosphomutase, EC 5.4.2.2
   Glucose-1-phosphate <-> D-glucose-6-phosphate  (cytosol)
   Genes: CP010523_2_1633 or CP010523_2_1637 or CP010523_2_3658
   KEGG R08639; MetaNetX MNXR102548

5. alpha-D-Glucose 6-phosphate ketol-isomerase, EC 5.3.1.9
   D-glucose-6-phosphate <-> beta-D-Glucose 6-phosphate  (cytosol)
   Genes: CP010523_2_4823

6. alpha-D-glucose 1,6-phosphomutase, EC 5.4.2.2
   Glucose-1-phosphate <-> beta-D-Glucose 6-phosphate  (cytosol)
   Genes: CP010523_2_1633 or CP010523_2_1637 or CP010523_2_3658

7. D-Ribose 1,5-phosphomutase, EC 5.4.2.2
   Ribose 1-phosphate <-> ribose-5-phosphate  (cytosol)
   Genes: CP010523_2_1633 or CP010523_2_1637 or CP010523_2_3658 or CP010523_2_4397
   MetaNetX MNXR106810

8. alpha-D-Hexose 1-phosphate 1,6-phosphomutase, EC 5.4.2.2
   alpha-D-Hexose 1-phosphate <-> alpha-D-Hexose 6-phosphate  (cytosol)
   Genes: CP010523_2_1633 or CP010523_2_1637 or CP010523_2_3658
   KEGG R03319; MetaNetX MNXR108091

9. ATP:D-fructose 6-phosphotransferase, EC 2.7.1.1, 2.7.1.2
   ATP + D-Fructose -> H+ + ADP + 6-O-phosphonato-beta-D-fructofuranose  (cytosol)
   Genes: CP010523_2_1368 or CP010523_2_3861

10. alpha-D-Glucose 6-phosphate ketol-isomerase, EC 5.3.1.9
   6-O-phosphonato-alpha-D-glucopyranose <-> 6-O-phosphonato-beta-D-fructofuranose  (cytosol)
   Genes: CP010523_2_4823

11. D-Ribose 1,5-phosphomutase, EC 5.4.2.2
   Ribose 1-phosphate <-> alpha-D-Ribose 5-phosphate  (cytosol)
   Genes: CP010523_2_1633 or CP010523_2_1637 or CP010523_2_3658 or CP010523_2_4397

12. ATP:D-fructose 6-phosphotransferase, EC 2.7.1.1, 2.7.1.2
   ATP + FRUCTOSE -> H+ + ADP + 6-O-phosphonato-beta-D-fructofuranose  (cytosol)
   Genes: CP010523_2_1368 or CP010523_2_3861

Genes: CP010523_2_1368, CP010523_2_3861, CP010523_2_4823, CP010523_2_1633, CP010523_2_1637, CP010523_2_3658, CP010523_2_4397